One subsystem of AGORA2 Staphylococcus aureus 08BA02176, a genome-scale metabolic model of Staphylococcus aureus 08BA02176, version 2.01: 7 reactions and 8 genes.

reaction | equation | compartment | EC | gene rule | PMID
1-pyrroline-5-carboxylate dehydrogenase | 1-Pyrroline-5-carboxylate + 2 H2O + NAD+ -> L-glutamate + H+ + NADH | cytosol | 1.5.1.12 | C248_RS13060 | -
Glutamine Synthetase | ATP + L-glutamate + Ammonium -> ADP + L-glutamine + H+ + phosphate | cytosol | 6.3.1.2 | 1229492.3.1270_18.peg | -
L-Glutamate:NADP+ oxidoreductase (transaminating) | 2 L-glutamate + NADP+ <-> 2-Oxoglutarate + L-glutamine + H+ + NADPH | cytosol | 1.4.1.13 | C248_RS02550 and C248_RS02555 | -
D-alanine transaminase | 2-Oxoglutarate + D-alanine <-> D-Glutamate + Pyruvate | cytosol | 2.6.1.21 | C248_RS09000 | -
glutamate racemase | D-Glutamate <-> L-glutamate | cytosol | 5.1.1.3 | 1229492.3.1109.peg | -
glutamate synthase (NADH2) | 2-Oxoglutarate + L-glutamine + H+ + NADH -> 2 L-glutamate + NAD+ | cytosol | 1.4.1.13 | 1229492.3.507_1.peg or 1229492.3.508_2.peg | -
1-pyrroline-5-carboxylate dehydrogenase | L-Glutamate 5-semialdehyde + H2O + NAD+ -> L-glutamate + 2 H+ + NADH | cytosol | 1.5.1.12 | C248_RS13060 | -

Genes: C248_RS09000, 1229492.3.1270_18.peg, C248_RS02550, C248_RS02555, 1229492.3.1109.peg, 1229492.3.507_1.peg, 1229492.3.508_2.peg, C248_RS13060

Subsystem: Glutamate metabolism